adenine and adenosine salvage II in an organism or community that the file does not name
Subsystem of SRR22360833_bin.13 (ParkinsonLab/Chicken_microbiome), a genome-scale metabolic model of an organism or community that the file does not name. It holds 6 reactions and 2 genes.

- H2O + Adenosine => Adenine + D-Ribose in the cytosol. Adenosine ribohydrolase (EC 3.2.2.1), encoded by k141_126707_3514_2087.
- PRPP + Adenine => H+ + AMP + PPi in the cytosol. AMP:diphosphate phospho-D-ribosyltransferase (EC 2.4.2.8), encoded by k141_42303_1240_710.
- H2O + Adenosine <=> Adenine + beta-D-Ribofuranose in the cytosol. Adenosine ribohydrolase (EC 3.2.2.1), encoded by k141_126707_3514_2087.
- PRPP + Guanine => H+ + PPi + GMP in the cytosol. GMP:diphosphate 5-phospho-alpha-D-ribosyltransferase (EC 2.4.2.8), encoded by k141_42303_1240_710.
- PRPP + 5-Amino-4-imidazolecarboxyamide => H+ + PPi + AICAR in the cytosol. 1-(5'-Phosphoribosyl)-5-amino-4-imidazolecarboxamide:pyrophosphate phosphoribosyltransferase (EC 2.4.2.7), no gene assigned.
- H+ + PPi + AICAR <=> PRPP + C04051 in the cytosol. adenine phosphoribosyltransferase (EC 2.4.2.7), no gene assigned.

Genes: k141_42303_1240_710, k141_126707_3514_2087